2,4,5-trichlorophenoxyacetate degradation in an organism or community that the file does not name
Subsystem of C_acetobutylicum (DriesClose/Validation-PaRMMoSaHN), a genome-scale metabolic model of an organism or community that the file does not name. It holds 3 reactions and 1 gene.

reaction | equation | compartment | EC | gene rule | PMID
rxn02141_c0: 3-oxoadipate:NAD+ oxidoreductase | H+ + NADH + Maleylacetate → NAD + 3-Oxoadipate | cytosol | 1.3.1.32 | BCPNCO_18690 | -
rxn02142_c0: 3-oxoadipate:NADP+ oxidoreductase | H+ + NADPH + Maleylacetate → NADP + 3-Oxoadipate | cytosol | 1.3.1.32 | BCPNCO_18690 | -
rxn16086_c0: maleylacetate reductase | H+ + NADH + 5-Methylmaleylacetate → NAD + 2-Methyl-3-oxoadipate | cytosol | 1.3.1.32 | BCPNCO_18690 | -